NAD metabolism in Bacillus altitudinis 41KF2b
Subsystem of AGORA 1.03 Bacillus altitudinis 41KF2b, a genome-scale metabolic model of Bacillus altitudinis 41KF2b. It holds 18 reactions and 17 genes.

1. L-aspartate oxidase, EC 1.4.3.16, 1.4.3.2
   L-aspartate(1-) + H2O + O2 → Hydrogen peroxide + Ammonium + Oxaloacetate  (cytosol)
   Genes: g.239788.CDS.950

2. L-aspartate oxidase, EC 1.5.99
   L-aspartate(1-) + Fumarate → H+ + Iminoaspartate + Succinate  (cytosol)

3. quinolinate synthase, EC 2.5.1.72
   Dihydroxyacetone phosphate + Iminoaspartate → 2 H2O + phosphate + quinolinate(2-)  (cytosol)
   Genes: g.239788.CDS.1219

4. Nicotinate-Nucleotide Diphosphorylase (Carboxylating), EC 2.4.2.19
   2 H+ + 5-Phospho-alpha-D-ribose 1-diphosphate + quinolinate(2-) → CO2 + Nicotinate D-ribonucleotide + Diphosphate  (cytosol)
   Genes: g.239788.CDS.1300 or g.239788.CDS.2620

5. Nicotinate-Nucleotide Adenylyltransferase, EC 2.7.7.1, 2.7.7.18
   ATP + H+ + Nicotinate D-ribonucleotide → Deamino-NAD+ + Diphosphate  (cytosol)
   Genes: g.239788.CDS.2291 or g.239788.CDS.2291

6. NAD synthase (nh3), EC 6.3.1.5, 6.3.5.1
   ATP + Deamino-NAD+ + Ammonium → AMP + H+ + NAD+ + Diphosphate  (cytosol)
   Genes: g.239788.CDS.2688

7. NAD Synthase (Glutamine-Hydrolysing), EC 6.3.5.1
   ATP + Deamino-NAD+ + L-glutamine + H2O → AMP + L-glutamate(1-) + H+ + NAD+ + Diphosphate  (cytosol)

8. Nicotinate-nucleotide dimethylbenzimidazole phosphoribosyltransferase, EC 2.4.2.21
   5,6-Dimethylbenzimidazole + Nicotinate D-ribonucleotide → N1-(5-Phospho-alpha-D-ribosyl)-5,6-dimethylbenzimidazole + H+ + Nicotinate  (cytosol)
   Genes: unknown gene

9. NAPRTase, EC 2.4.2.11
   H+ + Nicotinate + 5-Phospho-alpha-D-ribose 1-diphosphate → Nicotinate D-ribonucleotide + Diphosphate  (cytosol)
   Genes: g.239788.CDS.1643

10. Nicotinate D-Ribonucleotide Phosphohydrolase, EC 3.1.3.-, 3.1.3.5
   H2O + Nicotinate D-ribonucleotide → Nicotinate D-ribonucleoside + phosphate  (cytosol)
   Genes: g.239788.CDS.2600 or g.239788.CDS.3557

11. nucleotide phosphatase, EC 2.4.2.1
   H+ + Nicotinate + alpha-D-Ribose 1-phosphate ⇌ Nicotinate D-ribonucleoside + phosphate  (cytosol)
   Genes: g.239788.CDS.2189 or g.239788.CDS.2279 or g.239788.CDS.2453

12. L-aspartate oxidase, EC 1.4.3.16
   L-aspartate(1-) + O2 → Hydrogen peroxide + H+ + Iminoaspartate  (cytosol)
   Genes: g.239788.CDS.950

13. NAD Kinase, EC 2.7.1.23
   ATP + NAD+ → ADP + H+ + NADP+  (cytosol)
   Genes: g.239788.CDS.173 or g.239788.CDS.1784

14. NAD kinase (dTTP), EC 2.7.1.23
   dTTP + NAD+ → dTDP + H+ + NADP+  (cytosol)
   Genes: g.239788.CDS.1784 or g.239788.CDS.173

15. nicotinamide-nucleotide adenylyltransferase, EC 2.7.7.1, 2.7.7.18
   ATP + H+ + NMN → NAD+ + Diphosphate  (cytosol)
   Genes: g.239788.CDS.2291

16. NMN phosphatase
   ADP + H+ + NMN → ATP + N-Ribosylnicotinamide  (cytosol)
   Genes: g.239788.CDS.423

17. Purine-Nucleoside Phosphorylase, EC 2.4.2, 2.4.2.1
   phosphate + N-Ribosylnicotinamide ⇌ H+ + Nicotinamide + alpha-D-Ribose 1-phosphate  (cytosol)
   Genes: g.239788.CDS.2189 or g.239788.CDS.2279 or g.239788.CDS.2453

18. nicotinamidase, EC 3.5.1.19
   H2O + Nicotinamide → Nicotinate + Ammonium  (cytosol)
   Genes: g.239788.CDS.3802 or g.239788.CDS.1336

Genes: g.239788.CDS.950, g.239788.CDS.173, g.239788.CDS.1784, g.239788.CDS.2688, g.239788.CDS.1643, g.239788.CDS.2291, g.239788.CDS.423, g.239788.CDS.3802, g.239788.CDS.1336, g.239788.CDS.1300, g.239788.CDS.2620, g.239788.CDS.2189, g.239788.CDS.2279, g.239788.CDS.2453, g.239788.CDS.2600, g.239788.CDS.3557, g.239788.CDS.1219